Generated from BioCyc Pathway/Genome Database (streppneumo/isp): L-methionine biosynthesis I
Organism: an organism or community that the file does not name
3 reactions.
The model file names no subsystems; reactions are grouped by the subsystem or pathway that their identifiers have in BiGG, VMH, KEGG or MetaCyc, so a group may be only a fragment of its pathway.

1. Succinyl-CoA:L-homoserine O-succinyltransferase
   L-homoserine: C4H9NO3 + succinyl-CoA: C25H35N7O19P3S -> O-succinyl-L-homoserine: C8H12NO6 + coenzyme A: C21H32N7O16P3S  (CCO-CYTOSOL)

2. 4-O-succinyl-L-homoserine:L-cysteine S-(3-amino-3-carboxypropyl)transferase
   L-cysteine: C3H7NO2S + O-succinyl-L-homoserine: C8H12NO6 -> H+: H + succinate: C4H4O4 + L-cystathionine: C7H14N2O4S  (CCO-CYTOSOL)

3. 5-methyltetrahydropteroyltri-L-glutamate:L-homocysteine S-methyltransferase
   4 H+: H + 5-methyltetrahydropteroyltri-L-glutamate: C30H35N9O12 + L-homocysteine: C4H9NO2S -> tetrahydropteroyl tri-L-glutamate: C29H37N9O12 + L-methionine: C5H11NO2S  (CCO-CYTOSOL)